One subsystem of AGORA2 Enterococcus faecium E1622, a genome-scale metabolic model of Enterococcus faecium E1622, version 2.01: 29 reactions and 44 genes.

1. 6-phospho-beta-glucosidase, EC 3.2.1.86
   H2O + Salicin 6-phosphate => 2-(Hydroxymethyl)phenol + D-Glucose 6-phosphate  (cytosol)
   Genes: OIM_RS10455 or OIM_RS12605 or OIM_RS11635 or OIM_RS12590 or OIM_RS10450 or OIM_RS15465 or OIM_RS11515 or OIM_RS15890
   MetaNetX MNXR68225

2. alpha-D-Glucose 6-phosphate ketol-isomerase, EC 5.3.1.9
   D-Glucose 6-phosphate <=> beta-D-glucose 6-phosphate  (cytosol)
   Genes: OIM_RS09475
   MetaNetX MNXR69084

3. beta-D-Glucose 6-phosphate ketol-isomerase, EC 5.3.1.9
   beta-D-glucose 6-phosphate <=> D-Fructose 6-phosphate  (cytosol)
   Genes: OIM_RS09475
   MetaNetX MNXR82946

4. Phosphofructokinase, EC 2.7.1.11
   ATP + D-Fructose 6-phosphate => ADP + D-Fructose 1,6-bisphosphate + H+  (cytosol)
   Genes: 1138905.3.1789_22.peg
   MetaNetX MNXR102507

5. Fructose-Bisphosphate Aldolase, EC 4.1.2.13
   D-Fructose 1,6-bisphosphate <=> Dihydroxyacetone phosphate + Glyceraldehyde 3-phosphate  (cytosol)
   Genes: 1138905.3.1451_5.peg or 1138905.3.1987_5.peg
   Rhea 14732; KEGG R01068; MetaNetX MNXR99459

6. Triose-Phosphate Isomerase, EC 5.3.1.1
   Dihydroxyacetone phosphate <=> Glyceraldehyde 3-phosphate  (cytosol)
   Genes: 1138905.3.1067_45.peg
   KEGG R01015; MetaNetX MNXR104918

7. Glyceraldehyde-3-Phosphate Dehydrogenase, EC 1.2.1.12, 1.2.1.59
   Glyceraldehyde 3-phosphate + NAD+ + phosphate <=> 3-Phospho-D-glyceroyl phosphate + H+ + NADH  (cytosol)
   Genes: 1138905.3.1069_11.peg or 1138905.3.321_11.peg
   Rhea 10303; KEGG R01061; MetaNetX MNXR100040

8. Phosphoglycerate Kinase, EC 2.7.2.3
   3-Phospho-D-glycerate + ATP <=> 3-Phospho-D-glyceroyl phosphate + ADP  (cytosol)
   Genes: 1138905.3.1068_30.peg
   Rhea 14804; KEGG R01512; MetaNetX MNXR102538

9. Fructose-Bisphosphatase, EC 3.1.3.11
   D-Fructose 1,6-bisphosphate + H2O => D-Fructose 6-phosphate + phosphate  (cytosol)
   Genes: 1138905.3.1098_9.peg
   MetaNetX MNXR99465

10. Glucose-6-Phosphate Isomerase, EC 5.3.1.9
   D-Glucose 6-phosphate <=> D-Fructose 6-phosphate  (cytosol)
   Genes: 1138905.3.786_27.peg
   MetaNetX MNXR102535

11. phosphoglucomutase, EC 5.4.2.2
   beta D-Glucose 1-phosphate <=> beta-D-glucose 6-phosphate  (cytosol)
   Genes: OIM_RS12415 or OIM_RS17515 or OIM_RS11435 or OIM_RS15370 or OIM_RS14005
   MetaNetX MNXR6562

12. Phosphoglucomutase, EC 5.4.2.2, 5.4.2.5, 5.4.2.8
   D-Glucose 1-phosphate <=> D-Glucose 6-phosphate  (cytosol)
   Genes: OIM_RS10440
   KEGG R08639; MetaNetX MNXR102548

13. Salicin 6 phosphate glucohydrolase, EC 3.2.1.86
   H2O + Salicin 6-phosphate => 2-(Hydroxymethyl)phenol + beta-D-glucose 6-phosphate  (cytosol)
   Genes: OIM_RS10455 or OIM_RS12605 or OIM_RS11635 or OIM_RS12590 or OIM_RS10450 or OIM_RS15465 or OIM_RS11515 or OIM_RS15890
   MetaNetX MNXR54928

14. Arbutin 6-phosphate glucohydrolase, EC 3.2.1.86
   Arbutin 6-phosphate + H2O => D-Glucose 6-phosphate + Hydroquinone  (cytosol)
   Genes: OIM_RS15465 or OIM_RS11515 or OIM_RS15890 or OIM_RS12605 or OIM_RS10455 or OIM_RS11635 or OIM_RS12590 or OIM_RS10450
   MetaNetX MNXR80352

15. Arbutin 6-phosphate glucohydrolase, EC 3.2.1.86
   Arbutin 6-phosphate + H2O => beta-D-glucose 6-phosphate + Hydroquinone  (cytosol)
   Genes: OIM_RS12605 or OIM_RS10455 or OIM_RS10450 or OIM_RS12590 or OIM_RS11635 or OIM_RS11515 or OIM_RS15465 or OIM_RS15890
   MetaNetX MNXR79708

16. Acetyl Coenzyme A Synthetase, EC 6.2.1.1
   Acetate + ATP + CoA => Acetyl-CoA + AMP + Diphosphate  (cytosol)
   Rhea 23179; KEGG R00235; MetaNetX MNXR95413

17. pyruvate dehydrogenase (dihydrolipoamide) reversible, EC 2.3.1.12
   S-Acetyldihydrolipoamide + CoA <=> Acetyl-CoA + dihydrolipoamide  (cytosol)
   Genes: OIM_RS06865
   MetaNetX MNXR55828

18. pyruvate dehydrogenase (dihydrolipoamide dehydrogenase), EC 1.8.1.4
   dihydrolipoamide + NAD+ => H+ + lipoamide + NADH  (cytosol)
   Genes: OIM_RS06870 or OIM_RS11935
   MetaNetX MNXR55548

19. alcohol dehydrogenase (ethanol), EC 1.1.1.1, 1.1.1.71
   Ethanol + NAD+ <=> Acetaldehyde + H+ + NADH  (cytosol)
   Genes: OIM_RS15915 or OIM_RS13170
   Rhea 25293; KEGG R00754; MetaNetX MNXR95725

20. 6-phospho-beta-glucosidase, EC 3.2.1.86
   6-Phospho-beta-D-glucosyl-(1,4)-D-glucose + H2O => D-Glucose 6-phosphate + D-glucose  (cytosol)
   Genes: OIM_RS10455 or OIM_RS12605 or OIM_RS12590 or OIM_RS11635 or OIM_RS10450 or OIM_RS15465 or OIM_RS11515 or OIM_RS15890
   MetaNetX MNXR93692

21. aldose 1-epimerase (glucose), reversible, EC 5.1.3.3
   beta D-glucose <=> D-glucose  (cytosol)
   Genes: OIM_RS12265 or OIM_RS12420 or OIM_RS12040
   MetaNetX MNXR93728

22. Hexokinase (D-Glucose:ATP), EC 2.7.1.1, 2.7.1.2
   ATP + D-glucose => ADP + D-Glucose 6-phosphate + H+  (cytosol)
   Genes: OIM_RS09355
   Rhea 17828; KEGG R00299; MetaNetX MNXR100612

23. Enolase, EC 4.2.1.11
   D-Glycerate 2-phosphate <=> H2O + Phosphoenolpyruvate  (cytosol)
   Genes: 1138905.3.1066_3.peg
   Rhea 10167; KEGG R00658; MetaNetX MNXR97932

24. Pyruvate Kinase, EC 2.7.1.40
   ADP + H+ + Phosphoenolpyruvate => ATP + Pyruvate  (cytosol)
   Genes: 1138905.3.1788_36.peg
   Rhea 18160; KEGG R00200; MetaNetX MNXR103371

25. L-Lactate Dehydrogenase, EC 1.1.1.27
   L-lactate + NAD+ <=> H+ + NADH + Pyruvate  (cytosol)
   Genes: OIM_RS07630 or OIM_RS16905
   Rhea 23447; KEGG R00703; MetaNetX MNXR101040

26. fructose-1-phosphate kinase, EC 2.7.1.56
   ATP + D-Fructose 1-phosphate => ADP + D-Fructose 1,6-bisphosphate + H+  (cytosol)
   Genes: (OIM_RS06035 or OIM_RS10275) and (OIM_RS08950 or OIM_RS06035 or OIM_RS10275)
   MetaNetX MNXR2301

27. ATPD-glucose 6-phosphotransferase, EC 2.7.1.1
   ATP + beta D-glucose => ADP + beta-D-glucose 6-phosphate + H+  (cytosol)
   Genes: OIM_RS09355
   MetaNetX MNXR5673

28. Phosphofructokinase, EC 2.7.1.11
   ATP + D-Tagatose 6-phosphate => ADP + H+ + D-Tagatose 1,6-biphosphate  (cytosol)
   Genes: ((OIM_RS10275 or OIM_RS06035 or OIM_RS08950) and (OIM_RS10275 or OIM_RS06035)) or OIM_RS14295
   MetaNetX MNXR4173

29. Phosphoglycerate Mutase, EC 5.4.2.1, 5.4.2.11, 5.4.2.12
   D-Glycerate 2-phosphate <=> 3-Phospho-D-glycerate  (cytosol)
   Genes: 1138905.3.1187_33.peg or 1138905.3.1717_33.peg or 1138905.3.639_33.peg
   Rhea 15904; KEGG R01518; MetaNetX MNXR102547

Genes: OIM_RS10455, OIM_RS12605, OIM_RS11635, OIM_RS12590, OIM_RS10450, OIM_RS15465, OIM_RS11515, OIM_RS15890, OIM_RS15915, OIM_RS13170, 1138905.3.1066_3.peg, 1138905.3.1451_5.peg, 1138905.3.1987_5.peg, 1138905.3.1098_9.peg, OIM_RS06035, OIM_RS10275, OIM_RS08950, OIM_RS09475, OIM_RS12265, OIM_RS12420, OIM_RS12040, 1138905.3.1069_11.peg, 1138905.3.321_11.peg, OIM_RS09355, OIM_RS07630, OIM_RS16905, OIM_RS06865, OIM_RS06870, OIM_RS11935, 1138905.3.1789_22.peg, OIM_RS14295, 1138905.3.786_27.peg, 1138905.3.1068_30.peg, 1138905.3.1187_33.peg, 1138905.3.1717_33.peg, 1138905.3.639_33.peg, OIM_RS10440, OIM_RS12415, OIM_RS17515, OIM_RS11435, OIM_RS15370, OIM_RS14005, 1138905.3.1788_36.peg, 1138905.3.1067_45.peg

Subsystem: Glycolysis/gluconeogenesis